One subsystem of AGORA2 Bacillus amyloliquefaciens DSM7, a genome-scale metabolic model of Bacillus amyloliquefaciens DSM7, version 2.01: 31 reactions and 39 genes.

1. 1-Pyrroline-4-hydroxy-2-carboxylate aminohydrolase (decyclizing), EC 3.5.4.22
   1-Pyrroline-4-hydroxy-2-carboxylate + H2O + H+ <=> 2,5-Dioxopentanoate + Ammonium  (cytosol)
   Genes: g.2986.peg.1491

2. 5-deoxyadenosine nuclosidase
   5-Deoxyadenosine + H2O => 5-deoxyribose + Adenine  (cytosol)

3. N-acetylornithine carbamoyltransferase, EC 2.1.3.9
   N(2)-acetyl-L-ornithine + Carbamoyl phosphate => N-Acetyl-L-citrulline + phosphate  (cytosol)
   Genes: 692420.6.peg.1287

4. acetylornithine transaminase, EC 2.6.1.11
   N(2)-acetyl-L-ornithine + 2-Oxoglutarate <=> 2-acetamido-5-oxopentanoate + L-glutamate  (cytosol)
   Genes: 692420.6.1280_7.peg

5. glutamate 5-kinase, EC 2.7.2.11
   ATP + L-glutamate => ADP + L-Glutamate 5-phosphate  (cytosol)
   Genes: 692420.6.1500.peg or 692420.6.2103.peg

6. Glutamate-5-semialdehyde dehydrogenase, reversible, EC 1.2.1.41
   L-Glutamate 5-phosphate + H+ + NADPH <=> L-Glutamate 5-semialdehyde + NADP+ + phosphate  (cytosol)
   Genes: 692420.6.1501.peg

7. ornithine transacetylase, EC 2.3.1.35
   N(2)-acetyl-L-ornithine + L-glutamate <=> N-acetyl-L-glutamate(2-) + Ornithine  (cytosol)
   Genes: 692420.6.2210_17.peg

8. acetylglutamate kinase, EC 2.7.2.8
   N-acetyl-L-glutamate(2-) + ATP => N-acetyl-L-gamma-glutamyl phosphate(3-) + ADP  (cytosol)
   Genes: 692420.6.1281_19_1.peg

9. putative succinylornthine synthesis (hypothetical reaction)
   Ornithine + Succinate => H2O + N2-Succinyl-L-ornithine  (cytosol)

10. ornithine transaminase, EC 2.6.1.13
   2-Oxoglutarate + Ornithine => L-Glutamate 5-semialdehyde + L-glutamate  (cytosol)
   Genes: g.2986.peg.3342

11. Adenosylmethionine Decarboxylase, EC 4.1.1.50
   S-Adenosyl-L-methionine + H+ <=> S-Adenosylmethioninamine + CO2  (cytosol)
   Genes: g.2986.peg.2207

12. allophanate hydrolase, EC 3.5.1.54
   Allophanate + H2O + 3 H+ => 2 CO2 + 2 Ammonium  (cytosol)
   Genes: (g.2986.peg.3761) and (g.2986.peg.3311)

13. Arginine deiminase, EC 3.5.3.6
   L-arginine + H2O => L-citrulline + Ammonium  (cytosol)
   Genes: ((g.2986.peg.14)) or ((g.2986.peg.14))

14. arginine decarboxylase, EC 4.1.1.19
   L-arginine + H+ => agmatinium(2+) + CO2  (cytosol)
   Genes: g.2986.peg.2039 or g.2986.peg.356

15. agmatinase, EC 3.5.3.11
   agmatinium(2+) + H2O => Putrescine + Urea  (cytosol)
   Genes: g.2986.peg.3042

16. urease, EC 3.5.1.5
   H2O + 2 H+ + Urea => CO2 + 2 Ammonium  (cytosol)
   Genes: (g.2986.peg.3231) and (g.2986.peg.3323) and (g.2986.peg.3329)

17. L-Erythro-4-Hydroxyglutamate:2-Oxoglutarate Aminotransferase, EC 2.6.1.1
   2-Oxoglutarate + erythro-4-hydroxy-L-glutamate(1-) => 4-hydroxy-2-oxoglutarate(2-) + L-glutamate  (cytosol)
   Genes: g.2986.peg.2400 or g.2986.peg.3735 or g.2986.peg.3227 or g.2986.peg.1688 or g.2986.peg.656 or g.2986.peg.23 or g.2986.peg.2885 or g.2986.peg.3930

18. gamma-glutamyl-gamma aminobutyric acid dehydrogenase, EC 1.2.1.-
   gamma-glutamyl-gamma-butyraldehyde + H2O + NADP+ <=> gamma-glutamyl-gamma aminobutyric acid + 2 H+ + NADPH  (cytosol)
   Genes: g.2986.peg.163

19. Gamma-glutamyl-gamma aminobutyric acid dehydrogenase, NAD, EC 1.2.1.-
   gamma-glutamyl-gamma-butyraldehyde + H2O + NAD+ <=> gamma-glutamyl-gamma aminobutyric acid + 2 H+ + NADH  (cytosol)
   Genes: g.2986.peg.163

20. methylthioadenosine nucleosidase, EC 3.2.2.16
   5-Methylthioadenosine + H2O => 5-Methylthio-D-ribose + Adenine  (cytosol)
   Genes: (g.2986.peg.1088) and (g.2986.peg.1088)

21. 5-methylthioribose kinase, EC 2.7.1.100
   5-Methylthio-D-ribose + ATP => 5-Methylthio-5-deoxy-D-ribose 1-phosphate + ADP + H+  (cytosol)
   Genes: g.2986.peg.86

22. 5-Methylthioribose-1-Phosphate Isomerase, EC 5.3.1.23
   5-Methylthio-5-deoxy-D-ribose 1-phosphate <=> 5-Methylthio-5-deoxy-D-ribulose 1-phosphate  (cytosol)
   Genes: g.2986.peg.181

23. 5-Methylthio-5-Deoxy-D-Ribulose 1-Phosphate Dehydratase, EC 4.2.1.109
   5-Methylthio-5-deoxy-D-ribulose 1-phosphate => 2,3-diketo-5-methylthio-1-phosphopentane + H2O  (cytosol)
   Genes: g.2986.peg.317

24. Nitric Oxide Synthase (Intermediate Forming), EC 1.14.13.39
   L-arginine + H+ + NADPH + O2 => H2O + NADP+ + N-(omega)-Hydroxyarginine  (cytosol)
   Genes: g.2986.peg.3014

25. N-(omega)-Hydroxyarginine,NADPH:oxygen oxidoreductase (nitric-oxide-forming), EC 1.14.13.165
   NADPH + 2 N-(omega)-Hydroxyarginine + 2 O2 => 2 L-citrulline + 2 H2O + H+ + NADP+ + 2 Nitric oxide  (cytosol)
   Genes: g.2986.peg.3014

26. L-ProlineNADP+ 5-oxidoreductase, EC 1.5.1.2
   NADP+ + L-proline <=> 1-Pyrroline-5-carboxylate + 2 H+ + NADPH  (cytosol)
   Genes: 692420.6.peg.2104 or 692420.6.peg.2451

27. L-ProlineNAD+ 5-Oxidoreductase, EC 1.5.1.2, 1.5.99.8
   NAD+ + L-proline => 1-Pyrroline-5-carboxylate + 2 H+ + NADH  (cytosol)
   Genes: g.2986.peg.1768 or g.2986.peg.1053

28. Proline Dehydrogenase, EC 1.5.-.-, 1.5.99.8
   FAD + L-proline => 1-Pyrroline-5-carboxylate + FADH2 + H+  (cytosol)
   Genes: g.2986.peg.2632 or g.2986.peg.2048

29. Proline dehydrogenase (trans-4-Hydroxy-L-proline), EC 1.5.99.8
   trans-4-hydroxy-L-proline + FAD <=> L-1-Pyrroline-3-hydroxy-5-carboxylate + FADH2 + H+  (cytosol)
   Genes: g.2986.peg.2632 or g.2986.peg.2048

30. Succinylarginine dihydrolase, EC 2.6.1.69
   2 H2O + 2 H+ + N2-Succinyl-L-arginine => CO2 + 2 Ammonium + N2-Succinyl-L-ornithine  (cytosol)
   Genes: g.2986.peg.14

31. N-succinyl-L-citrulline desuccinylase (spontaneous)
   H2O + N-succinyl-L-citrulline => L-citrulline + H+ + Succinate  (cytosol)

Genes: g.2986.peg.1491, 692420.6.1281_19_1.peg, 692420.6.peg.1287, 692420.6.1280_7.peg, g.2986.peg.2207, g.2986.peg.3042, g.2986.peg.3761, g.2986.peg.3311, g.2986.peg.14, g.2986.peg.2039, g.2986.peg.356, g.2986.peg.2400, g.2986.peg.3735, g.2986.peg.3227, g.2986.peg.1688, g.2986.peg.656, g.2986.peg.23, g.2986.peg.2885, g.2986.peg.3930, 692420.6.1501.peg, g.2986.peg.163, 692420.6.1500.peg, 692420.6.2103.peg, g.2986.peg.317, g.2986.peg.1088, g.2986.peg.181, g.2986.peg.86, g.2986.peg.3014, g.2986.peg.3342, 692420.6.2210_17.peg, 692420.6.peg.2104, 692420.6.peg.2451, g.2986.peg.1768, g.2986.peg.1053, g.2986.peg.2632, g.2986.peg.2048, g.2986.peg.3231, g.2986.peg.3323, g.2986.peg.3329

Subsystem: Arginine and proline metabolism